Pyruvate metabolism in Prevotella bryantii B14
Subsystem of AGORA 1.03 Prevotella bryantii B14, a genome-scale metabolic model of Prevotella bryantii B14. It holds 12 reactions and 11 genes.

- acetate + ATP <=> Acetyl phosphate + ADP in the cytosol. acetate kinase (EC 2.7.2.1, 2.7.2.15), encoded by g.3220.peg.2784.
- Acetyl-CoA + phosphate <=> Acetyl phosphate + CoA in the cytosol. phosphotransacetylase (EC 2.3.1.8), encoded by g.3220.peg.2465.
- butanol + NAD+ <=> Butanal + H+ + NADH in the cytosol. alcohol dehydrogenase (butanol) (EC 1.1.1, 1.1.1.-), encoded by g.3220.peg.94.
- 2 Ferricytochrome c + (R)-lactate => 2 Ferrocytochrome C + 2 H+ + pyruvate in the cytosol. D-Lactate dehydrogenase irreversible, encoded by g.3220.peg.2276.
- (R)-lactate + NAD+ <=> H+ + NADH + pyruvate in the cytosol. D-Lactate Dehydrogenase (EC 1.1.1.28), encoded by ((g.3220.peg.2276)) or ((g.3220.peg.2276)).
- CoA + pyruvate => Acetyl-CoA + Formate in the cytosol. pyruvate formate lyase (EC 2.3.1.54), encoded by ((g.3220.peg.1239)) or ((g.3220.peg.1066)).
- Acetyl-CoA + CO2 + Reduced ferredoxin <=> CoA + Oxidized ferredoxin + H+ + pyruvate in the cytosol. Pyruvate-flavodoxin oxidoreductase (EC 1.2.7.-), encoded by g.3220.peg.710.
- (S)-lactate => acetaldehyde + Formate in the cytosol. S lactate acetaldehyde lyase formate forming, irreversible, encoded by g.3220.peg.234.
- glycolaldehyde + H+ + NADH <=> 1,2-Ethanediol + NAD+ in the cytosol. Lactaldehyde reductase (glycolaldehyde), encoded by g.3220.peg.1032.
- (R)-lactate + Ubiquinone-8 => pyruvate + Ubiquinol-8 in the cytosol. D-lactate dehydrogenase, encoded by g.3220.peg.2276.
- (S)-malate(2-) + NADP+ => CO2 + NADPH + pyruvate in the cytosol. Malic Enzyme (NADP) (EC 1.1.1.40), encoded by g.3220.peg.1276.
- Dihydroxyacetone phosphate => methylglyoxal + phosphate in the cytosol. Methylglyoxal Synthase (EC 4.2.3.3), encoded by g.3220.peg.2665.